2702.152 (emmamglass/Gardnerella_Pangenome): Pantothenate and CoA biosynthesis
Organism: Gardnerella vaginalis
8 reactions and 7 genes.
The model file names no subsystems; reactions are grouped by the subsystem or pathway that their identifiers have in BiGG, VMH, KEGG or MetaCyc, so a group may be only a fragment of its pathway.
Gene identifiers with a prefix, such as gvh:HMPREF9231_0309, appear to be sequence matches in KEGG and can belong to other species.

1. CoA:apo-[acyl-carrier-protein] pantetheinephosphotransferase, EC 2.7.8.-, 2.7.8.7
   apo-ACP + CoA <=> Adenosine 3-5-bisphosphate + ACP  (cytosol)
   Genes: gvh:HMPREF9231_0309

2. (R)-Pantoate:NADP+ 2-oxidoreductase, EC 1.1.1.169
   Pantoate + NADP <=> 2-Dehydropantoate + NADPH + H+  (cytosol)
   Genes: gvh:HMPREF9231_0081

3. ATP:pantothenate 4'-phosphotransferase, EC 2.7.1.33, 2.7.1.34
   Pantetheine + ATP <=> Phosphopantetheine + ADP + H+  (cytosol)
   Genes: gvg:HMPREF0421_20922

4. Pantetheine-Phosphate Adenylyltransferase, EC 2.7.7.3
   Phosphopantetheine + ATP => PPi + Dephospho-CoA  (cytosol)
   Genes: gvh:HMPREF9231_0402

5. Dephospho-Coa Kinase, EC 2.7.1.24
   Dephospho-CoA + ATP => ADP + CoA + H+  (cytosol)
   Genes: gva:HMPREF0424_0605 or gvh:HMPREF9231_0594

6. ATP:pantothenate 4'-phosphotransferase, EC 2.7.1.33
   PAN + ATP <=> 4-phosphopantothenate + ADP + H+  (cytosol)
   Genes: gvg:HMPREF0421_20922

7. ATP:pantothenate 4'-phosphotransferase, EC 2.7.1.33
   N-Pantothenoylcysteine + ATP <=> (R)-4'-Phosphopantothenoyl-L-cysteine + ADP + H+  (cytosol)
   Genes: gvg:HMPREF0421_20922

8. Acetolactate Synthase, EC 2.2.1.6
   2 Pyruvate + H+ => ALCTT + CO2  (cytosol)
   Genes: gvh:HMPREF9231_0674